ViNE (diCenzo-GC/ViNE_Reconstruction): superpathway of leucine, valine, and isoleucine biosynthesis
Organism: an organism or community that the file does not name
32 reactions and 52 genes.

1. Isoleucine transaminase
   Leave_2-KETOGLUTARATE[H] + Leave_ILE[H] ⇌ Leave_GLT[H] + Leave_2-KETO-3-METHYL-VALERATE[H]  (H)
   Genes: Leave_MtrunA17Chr3g0135321 or Leave_MtrunA17Chr5g0400811 or Leave_MtrunA17Chr4g0049231

2. branched-chain-amino-acid transaminase
   Leave_2-KETOGLUTARATE[H] + Leave_LEU[H] ⇌ Leave_GLT[H] + Leave_2K-4CH3-PENTANOATE[H]  (H)
   Genes: Leave_MtrunA17Chr3g0135321 or Leave_MtrunA17Chr5g0400811 or Leave_MtrunA17Chr4g0049231

3. Valine transaminase
   Leave_2-KETOGLUTARATE[H] + Leave_VAL[H] ⇌ Leave_GLT[H] + Leave_2-KETO-ISOVALERATE[H]  (H)
   Genes: Leave_MtrunA17Chr5g0400811 or Leave_MtrunA17Chr1R0224700 or Leave_MtrunA17Chr1g0192181 or Leave_MtrunA17Chr4g0049231 or Leave_MtrunA17Chr1g0191561

4. 2-isopropylmalate synthase
   Leave_WATER[H] + Leave_ACETYL-COA[H] + Leave_2-KETO-ISOVALERATE[H] → Leave_PROTON[H] + Leave_CO-A[H] + Leave_3-CARBOXY-3-HYDROXY-ISOCAPROATE[H]  (H)
   Genes: Leave_MtrunA17Chr7g0226891 or Leave_MtrunA17Chr1g0213481

5. ketol-acid reductoisomerase
   Leave_PROTON[H] + Leave_NADPH[H] + Leave_2-ACETO-LACTATE[H] → Leave_NADP[H] + Leave_DIOH-ISOVALERATE  (H)
   Genes: Leave_MtrunA17Chr4g0041071 or Leave_MtrunA17Chr2g0325541

6. dihydroxy-acid dehydratase
   Leave_DIOH-ISOVALERATE → Leave_WATER[H] + Leave_2-KETO-ISOVALERATE[H]  (H)
   Genes: Leave_MtrunA17Chr2g0323281

7. 3-isopropylmalate dehydratase
   Leave_WATER[H] + Leave_CPD-9451[H] → Leave_2-D-THREO-HYDROXY-3-CARBOXY-ISOCAPROATE[H]  (H)
   Genes: Leave_MtrunA17Chr1g0186091 or Leave_MtrunA17Chr4g0003691 or Leave_MtrunA17Chr1g0168711

8. 3-isopropylmalate dehydrogenase
   Leave_NAD[H] + Leave_2-D-THREO-HYDROXY-3-CARBOXY-ISOCAPROATE[H] → Leave_PROTON[H] + Leave_NADH[H] + Leave_CPD-7100[H]  (H)
   Genes: Leave_MtrunA17Chr2g0333571

9. RXN-7800
   Leave_PROTON[H] + Leave_CPD-7100[H] → Leave_CARBON-DIOXIDE[H] + Leave_2K-4CH3-PENTANOATE[H]  (H)

10. acetolactate synthase
   Leave_PROTON[H] + 2 Leave_PYRUVATE[H] → Leave_CARBON-DIOXIDE[H] + Leave_2-ACETO-LACTATE[H]  (H)
   Genes: Leave_MtrunA17Chr3g0132201 or Leave_MtrunA17Chr2g0279461 or Leave_MtrunA17Chr2g0279471 or Leave_MtrunA17Chr8g0380561 or Leave_MtrunA17Chr7g0242961 or Leave_MtrunA17Chr2g0290681 or Leave_MtrunA17Chr2g0281881

11. 2-aceto-2-hydroxy-butyrate synthase
   Leave_PROTON[H] + Leave_PYRUVATE[H] + Leave_2-OXOBUTANOATE[H] → Leave_CARBON-DIOXIDE[H] + Leave_2-ACETO-2-HYDROXY-BUTYRATE[H]  (H)
   Genes: Leave_MtrunA17Chr7g0242961 or Leave_MtrunA17Chr2g0279461 or Leave_MtrunA17Chr2g0279471

12. 3-isopropylmalate dehydratase
   Leave_3-CARBOXY-3-HYDROXY-ISOCAPROATE[H] → Leave_WATER[H] + Leave_CPD-9451[H]  (H)
   Genes: Leave_MtrunA17Chr1g0186091 or Leave_MtrunA17Chr4g0003691 or Leave_MtrunA17Chr1g0168711

13. 2,3-Dihydroxy-3-methylvalerate dehydratase
   Leave_1-KETO-2-METHYLVALERATE[H] → Leave_WATER[H] + Leave_2-KETO-3-METHYL-VALERATE[H]  (H)
   Genes: Leave_MtrunA17Chr2g0323281

14. threonine ammonia-lyase
   Leave_THR[H] → Leave_PROTON[H] + Leave_2-OXOBUTANOATE[H] + Leave_AMMONIA[H]  (H)
   Genes: Leave_MtrunA17Chr1g0179661 or Leave_MtrunA17Chr7g0265651

15. Isoleucine transaminase
   Root_2-KETOGLUTARATE[H] + Root_ILE[H] ⇌ Root_GLT[H] + Root_2-KETO-3-METHYL-VALERATE[H]  (H)
   Genes: Root_MtrunA17Chr3g0135321 or Root_MtrunA17Chr5g0400811 or Root_MtrunA17Chr4g0049231

16. branched-chain-amino-acid transaminase
   Root_2-KETOGLUTARATE[H] + Root_LEU[H] ⇌ Root_GLT[H] + Root_2K-4CH3-PENTANOATE[H]  (H)
   Genes: Root_MtrunA17Chr3g0135321 or Root_MtrunA17Chr5g0400811 or Root_MtrunA17Chr4g0049231

17. Valine transaminase
   Root_2-KETOGLUTARATE[H] + Root_VAL[H] ⇌ Root_GLT[H] + Root_2-KETO-ISOVALERATE[H]  (H)
   Genes: Root_MtrunA17Chr5g0400811 or Root_MtrunA17Chr1R0224700 or Root_MtrunA17Chr1g0192181 or Root_MtrunA17Chr4g0049231 or Root_MtrunA17Chr1g0191561

18. 2-isopropylmalate synthase
   Root_WATER[H] + Root_ACETYL-COA[H] + Root_2-KETO-ISOVALERATE[H] → Root_PROTON[H] + Root_CO-A[H] + Root_3-CARBOXY-3-HYDROXY-ISOCAPROATE[H]  (H)
   Genes: Root_MtrunA17Chr7g0226891 or Root_MtrunA17Chr1g0213481

19. ketol-acid reductoisomerase
   Root_PROTON[H] + Root_NADPH[H] + Root_2-ACETO-LACTATE[H] → Root_NADP[H] + Root_DIOH-ISOVALERATE  (H)
   Genes: Root_MtrunA17Chr4g0041071 or Root_MtrunA17Chr2g0325541

20. dihydroxy-acid dehydratase
   Root_DIOH-ISOVALERATE → Root_WATER[H] + Root_2-KETO-ISOVALERATE[H]  (H)
   Genes: Root_MtrunA17Chr2g0323281

21. 3-isopropylmalate dehydratase
   Root_WATER[H] + Root_CPD-9451[H] → Root_2-D-THREO-HYDROXY-3-CARBOXY-ISOCAPROATE[H]  (H)
   Genes: Root_MtrunA17Chr1g0186091 or Root_MtrunA17Chr4g0003691 or Root_MtrunA17Chr1g0168711

22. 3-isopropylmalate dehydrogenase
   Root_NAD[H] + Root_2-D-THREO-HYDROXY-3-CARBOXY-ISOCAPROATE[H] → Root_PROTON[H] + Root_NADH[H] + Root_CPD-7100[H]  (H)
   Genes: Root_MtrunA17Chr2g0333571

23. RXN-7800
   Root_PROTON[H] + Root_CPD-7100[H] → Root_CARBON-DIOXIDE[H] + Root_2K-4CH3-PENTANOATE[H]  (H)

24. acetolactate synthase
   Root_PROTON[H] + 2 Root_PYRUVATE[H] → Root_CARBON-DIOXIDE[H] + Root_2-ACETO-LACTATE[H]  (H)
   Genes: Root_MtrunA17Chr3g0132201 or Root_MtrunA17Chr2g0279461 or Root_MtrunA17Chr2g0279471 or Root_MtrunA17Chr8g0380561 or Root_MtrunA17Chr7g0242961 or Root_MtrunA17Chr2g0290681 or Root_MtrunA17Chr2g0281881

25. 2-aceto-2-hydroxy-butyrate synthase
   Root_PROTON[H] + Root_PYRUVATE[H] + Root_2-OXOBUTANOATE[H] → Root_CARBON-DIOXIDE[H] + Root_2-ACETO-2-HYDROXY-BUTYRATE[H]  (H)
   Genes: Root_MtrunA17Chr7g0242961 or Root_MtrunA17Chr2g0279461 or Root_MtrunA17Chr2g0279471

26. 3-isopropylmalate dehydratase
   Root_3-CARBOXY-3-HYDROXY-ISOCAPROATE[H] → Root_WATER[H] + Root_CPD-9451[H]  (H)
   Genes: Root_MtrunA17Chr1g0186091 or Root_MtrunA17Chr4g0003691 or Root_MtrunA17Chr1g0168711

27. 2,3-Dihydroxy-3-methylvalerate dehydratase
   Root_1-KETO-2-METHYLVALERATE[H] → Root_WATER[H] + Root_2-KETO-3-METHYL-VALERATE[H]  (H)
   Genes: Root_MtrunA17Chr2g0323281

28. threonine ammonia-lyase
   Root_THR[H] → Root_PROTON[H] + Root_2-OXOBUTANOATE[H] + Root_AMMONIA[H]  (H)
   Genes: Root_MtrunA17Chr1g0179661 or Root_MtrunA17Chr7g0265651

29. threonine ammonia-lyase
   NoduleI_THR[H] → NoduleI_PROTON[H] + NoduleI_AMMONIA[H] + NoduleI_2-OXOBUTANOATE[H]  (H)
   Genes: NoduleI_MtrunA17Chr1g0179661

30. threonine ammonia-lyase
   NoduleIId_THR[H] → NoduleIId_PROTON[H] + NoduleIId_AMMONIA[H] + NoduleIId_2-OXOBUTANOATE[H]  (H)
   Genes: NoduleIId_MtrunA17Chr1g0179661

31. threonine ammonia-lyase
   NoduleIIp_THR[H] → NoduleIIp_PROTON[H] + NoduleIIp_AMMONIA[H] + NoduleIIp_2-OXOBUTANOATE[H]  (H)
   Genes: NoduleIIp_MtrunA17Chr1g0179661

32. threonine ammonia-lyase
   NoduleIZ_THR[H] → NoduleIZ_PROTON[H] + NoduleIZ_AMMONIA[H] + NoduleIZ_2-OXOBUTANOATE[H]  (H)
   Genes: NoduleIZ_MtrunA17Chr1g0179661

Genes: Leave_MtrunA17Chr7g0226891, Leave_MtrunA17Chr1g0213481, Leave_MtrunA17Chr2g0333571, Leave_MtrunA17Chr1g0186091, Leave_MtrunA17Chr4g0003691, Leave_MtrunA17Chr1g0168711, Leave_MtrunA17Chr4g0041071, Leave_MtrunA17Chr2g0325541, Leave_MtrunA17Chr3g0132201, Leave_MtrunA17Chr2g0279461, Leave_MtrunA17Chr2g0279471, Leave_MtrunA17Chr8g0380561, Leave_MtrunA17Chr7g0242961, Leave_MtrunA17Chr2g0290681, Leave_MtrunA17Chr2g0281881, Leave_MtrunA17Chr3g0135321, Leave_MtrunA17Chr5g0400811, Leave_MtrunA17Chr4g0049231, Leave_MtrunA17Chr1R0224700, Leave_MtrunA17Chr1g0192181, Leave_MtrunA17Chr1g0191561, Leave_MtrunA17Chr2g0323281, Leave_MtrunA17Chr1g0179661, Leave_MtrunA17Chr7g0265651, Root_MtrunA17Chr7g0226891, Root_MtrunA17Chr1g0213481, Root_MtrunA17Chr2g0333571, Root_MtrunA17Chr1g0186091, Root_MtrunA17Chr4g0003691, Root_MtrunA17Chr1g0168711, Root_MtrunA17Chr4g0041071, Root_MtrunA17Chr2g0325541, Root_MtrunA17Chr3g0132201, Root_MtrunA17Chr2g0279461, Root_MtrunA17Chr2g0279471, Root_MtrunA17Chr8g0380561, Root_MtrunA17Chr7g0242961, Root_MtrunA17Chr2g0290681, Root_MtrunA17Chr2g0281881, Root_MtrunA17Chr3g0135321, Root_MtrunA17Chr5g0400811, Root_MtrunA17Chr4g0049231, Root_MtrunA17Chr1R0224700, Root_MtrunA17Chr1g0192181, Root_MtrunA17Chr1g0191561, Root_MtrunA17Chr2g0323281, Root_MtrunA17Chr1g0179661, Root_MtrunA17Chr7g0265651, NoduleI_MtrunA17Chr1g0179661, NoduleIId_MtrunA17Chr1g0179661, NoduleIIp_MtrunA17Chr1g0179661, NoduleIZ_MtrunA17Chr1g0179661